MGYG000316505.gff (ParkinsonLab/ChickenGIT_modeling): UMP biosynthesis I
Organism: an organism or community that the file does not name
8 reactions and 5 genes.

reaction | equation | compartment | EC | gene rule | PMID
hydrogen-carbonate:L-glutamine amido-ligase (ADP-forming, carbamate-phosphorylating) | H2O + 2 ATP + L-Glutamine + H2CO3 -> Phosphate + 2 H+ + 2 ADP + Carbamoylphosphate + L-Glutamate | cytosol | 6.3.5.5, 2.7.2.9 | MGYG000316505_7_42584_39450 and MGYG000316505_7_43718_42672 | -
Carbamoyl-phosphate:L-aspartate carbamoyltransferase | Carbamoylphosphate + L-Aspartate <-> Phosphate + H+ + N-Carbamoyl-L-aspartate | cytosol | 2.1.3.2 | - | -
(S)-Dihydroorotate amidohydrolase | H2O + S-Dihydroorotate <-> H+ + N-Carbamoyl-L-aspartate | cytosol | 3.5.2.3 | MGYG000316505_2_93425_94681 | -
rxn07456 | 2 ATP + NH3 + H2CO3 -> Phosphate + 2 H+ + 2 ADP + Carbamoylphosphate | cytosol | 6.3.5.5, 2.7.2.9 | MGYG000316505_7_42584_39450 and MGYG000316505_7_43718_42672 | -
(S)-dihydroorotate:quinone oxidoreductase | S-Dihydroorotate + Ubiquinone-8 -> Orotate + Ubiquinol-8 | cytosol | 1.3.98.1, 1.3.3.1 | MGYG000316505_2_97035_97925 | -
Orotidine-5'-phosphate:diphosphate phospho-alpha-D-ribosyl-transferase | PRPP + Orotate -> PPi + H+ + Orotidylic acid | cytosol | 2.4.2.10 | - | -
orotidine-5'-phosphate carboxy-lyase (UMP-forming) | H+ + Orotidylic acid -> CO2 + UMP | cytosol | 4.1.1.23 | MGYG000316505_2_94710_95624 | -
5-fluorouridine monophosphate:diphosphate phospho-alpha-D-ribosyl-transferase | PRPP + 5-FU -> PPi + 5-Fluorouridine monophosphate | cytosol | 2.4.2.10 | - | -

Genes: MGYG000316505_7_42584_39450, MGYG000316505_7_43718_42672, MGYG000316505_2_94710_95624, MGYG000316505_2_93425_94681, MGYG000316505_2_97035_97925